One subsystem of KBase model GCF_000179635.2, a genome-scale metabolic model of Hominimerdicola alba 7 = DSM 20455: 7 reactions and 5 genes.
The model file names no subsystems; reactions are grouped by the subsystem or pathway that their identifiers have in BiGG, VMH, KEGG or MetaCyc, so a group may be only a fragment of its pathway.

- ATP + meso-2,6-Diaminopimelate + UDP-N-acetylmuramoyl-L-alanyl-D-glutamate → ADP + Phosphate + H+ + UDP-N-acetylmuramoyl-L-alanyl-D-gamma-glutamyl-meso-2-6-diaminopimelate in the cytosol. UDP-N-acetylmuramoyl-L-alanyl-D-glutamate:(L)-meso-2,6-diaminoheptanedioate gamma-ligase (ADP-forming) (EC 6.3.2.13), encoded by RUMAL_RS15460.
- ATP + Ala-Ala + UDP-N-acetylmuramoyl-L-alanyl-D-gamma-glutamyl-meso-2-6-diaminopimelate → ADP + Phosphate + H+ + UDP-N-acetylmuramoyl-L-alanyl-D-glutamyl-6-carboxy-L-lysyl-D-alanyl- D-alanine in the cytosol. UDP-N-acetylmuramoyl-L-alanyl-D-glutamyl-meso-2,6-diaminoheptanedioate:D-alanyl-D-alanine ligase(ADP-forming) (EC 6.3.2.10, 6.3.2.15), no gene assigned.
- H2O + NADP + meso-2,6-Diaminopimelate ⇌ NADPH + NH3 + H+ + L-2-Amino-6-oxopimelate in the cytosol. meso-2,6-diaminoheptanedioate:NADP+ oxidoreductase (deaminating) (EC 1.4.1.16), encoded by RUMAL_RS06555.
- L-2-Amino-6-oxopimelate ⇌ H2O + H+ + tetrahydrodipicolinate in the cytosol. rxn03012 (EC 3.5.99.-), no gene assigned.
- H+ + meso-2,6-Diaminopimelate → CO2 + L-Lysine in the cytosol. meso-2,6-diaminoheptanedioate carboxy-lyase (L-lysine-forming) (EC 4.1.1.20), encoded by RUMAL_RS05260 and RUMAL_RS20135.
- 2-Oxoglutarate + LL-2,6-Diaminopimelate → H2O + L-Glutamate + H+ + tetrahydrodipicolinate in the cytosol. LL-2,6-diaminoheptanedioate:2-oxoglutarate aminotransferase (EC 2.6.1.83), encoded by RUMAL_RS07580.
- NADPH + H+ + Dihydrodipicolinate → NADP + tetrahydrodipicolinate in the cytosol. 2,3,4,5-Tetrahydrodipicolinate:NADP+ oxidoreductase (EC 1.3.1.26), no gene assigned.

Subsystem: Lysine biosynthesis